Path2Models BMID000000140630: Starch and sucrose metabolism
Organism: Streptococcus pyogenes MGAS15252
16 reactions and 15 genes.
The model assigns no subsystems; reactions are grouped by the KEGG pathway of their KEGG reaction, so a group may be only a fragment of its pathway. Arrows are two-way because the pipeline did not curate directions.

1. alpha-D-Glucose 6-phosphate ketol-isomerase, EC 5.3.1.9
   beta-D-fructofuranose 6-phosphate(2-) <-> alpha-D-glucose 6-phosphate(2-)  (intracellular)
   Genes: MGAS15252_0216

2. alpha-D-Glucose 1-phosphate 1,6-phosphomutase, EC 5.4.2.10, 5.4.2.2, 5.4.2.5, 5.4.2.6, 5.4.2.8
   alpha-D-glucose 6-phosphate(2-) <-> alpha-D-glucose 1-phosphate(2-)  (intracellular)
   Genes: MGAS15252_0935

3. UTP:alpha-D-glucose-1-phosphate uridylyltransferase, EC 2.7.7.9
   H(+) + diphosphate(3-) + UDP-D-glucose(2-) <-> H(+) + UTP (3-) + alpha-D-glucose 1-phosphate(2-)  (intracellular)
   Genes: MGAS15252_0220 or MGAS15252_1742

4. 1,4-alpha-D-Glucan:orthophosphate alpha-D-glucosyltransferase, EC 2.4.1.1
   linear maltodextrin + alpha-D-glucose 1-phosphate(2-) <-> starch + phosphate  (intracellular)
   Genes: MGAS15252_0999

5. ATP:alpha-D-glucose 6-phosphotransferase, EC 2.7.1.1, 2.7.1.2
   H(+) + alpha-D-glucose 6-phosphate(2-) + ADP <-> ATP + alpha-D-glucose  (intracellular)
   Genes: MGAS15252_1141

6. sucrose alpha-glucohydrolase, EC 3.2.1.20, 3.2.1.21, 3.2.1.22, 3.2.1.26, 3.2.1.48
   sucrose + H2O <-> beta-D-fructofuranose + alpha-D-glucose  (intracellular)
   Genes: MGAS15252_1386

7. maltose glucohydrolase, EC 3.2.1.20
   maltose + H2O <-> 2 alpha-D-glucose  (intracellular)
   Genes: MGAS15252_1000

8. alpha-D-Glucose 6-phosphate phosphohydrolase, EC 3.1.3.9
   H2O + alpha-D-glucose 6-phosphate(2-) <-> phosphate + alpha-D-glucose  (intracellular)
   Genes: MGAS15252_1141

9. ATP:D-fructose 6-phosphotransferase, EC 2.7.1.1, 2.7.1.4
   H(+) + ADP + beta-D-fructofuranose 6-phosphate(2-) <-> beta-D-fructofuranose + ATP  (intracellular)
   Genes: MGAS15252_1382

10. Sucrose 6-phosphate fructohydrolase, EC 3.2.1.26, 3.2.1.-
   H2O + Sucrose 6-phosphate <-> beta-D-fructofuranose + alpha-D-glucose 6-phosphate(2-)  (intracellular)
   Genes: MGAS15252_1386

11. UDP-glucose:NAD+ 6-oxidoreductase, EC 1.1.1.22
   H2O + UDP-D-glucose(2-) + 2 NAD(+) <-> 3 H(+) + 2 NADH(2-) + UDP-alpha-D-glucuronate(3-)  (intracellular)
   Genes: MGAS15252_0478 or MGAS15252_1741

12. protein-Npi-phospho-L-histidine:sugar phosphotransferase, EC 2.7.1.69
   2 H(+) + Sucrose 6-phosphate + Protein histidine <-> sucrose + Protein N(pi)-phospho-L-histidine  (intracellular)
   Genes: MGAS15252_1385

13. R02780, EC 2.7.1.69
   2 H(+) + alpha,alpha-trehalose 6-phosphate(2-) + Protein histidine <-> alpha,alpha-trehalose + Protein N(pi)-phospho-L-histidine  (intracellular)
   Genes: MGAS15252_1535 or MGAS15252_1628

14. Protein-N(pai)-phosphohistidine:sugar N(pai)-phosphotransferase, EC 2.7.1.69
   2 H(+) + maltose 6'-phosphate(2-) + Protein histidine <-> maltose + Protein N(pi)-phospho-L-histidine  (intracellular)
   Genes: MGAS15252_1535

15. 1,4-alpha-D-Glucan:1,4-alpha-D-glucan 4-alpha-D-glycosyltransferase, EC 2.4.1.25
   maltose <-> D-glucopyranose + linear maltodextrin  (intracellular)
   Genes: MGAS15252_1000

16. alpha,alpha-Trehalose-6-phosphate phosphoglucohydrolase, EC 3.2.1.122, 3.2.1.93
   H2O + alpha,alpha-trehalose 6-phosphate(2-) <-> D-glucopyranose + beta-D-glucose 6-phosphate(2-)  (intracellular)
   Genes: MGAS15252_1627

Genes: MGAS15252_0216, MGAS15252_0935, MGAS15252_1141, MGAS15252_0220, MGAS15252_1742, MGAS15252_0478, MGAS15252_1741, MGAS15252_1382, MGAS15252_1386, MGAS15252_1385, MGAS15252_1627, MGAS15252_0999, MGAS15252_1000, MGAS15252_1535, MGAS15252_1628